Pathway: Benzoate degradation - Gordonia sp. SMJS1
KEGG pathway gos00362
Organism: Gordonia sp. SMJS1 (Prokaryotes > Bacteria > Actinomycetota > Gordonia)
Projected from a reference pathway through KEGG orthologs, so not all of it need apply to this organism.
Only part of this genome's gene assignments is listed here.
Class: Metabolism > Xenobiotics biodegradation and metabolism

Catechol ortho-cleavage, catechol => 3-oxoadipate (module M00568, partly present)
(1) Catechol => cis,cis-Muconate. Catechol + Oxygen <=> cis,cis-Muconate (R00817, EC 1.13.11.1). Catalysed by catechol 1,2-dioxygenase: catA (QAD21_20315).
(2) cis,cis-Muconate <=> (S)-5-Oxo-2,5-dihydrofuran-2-acetate. Reaction R06989.
(3) (S)-5-Oxo-2,5-dihydrofuran-2-acetate <=> 2-Oxo-2,3-dihydrofuran-5-acetate (R06990, EC 5.3.3.4). Catalysed by muconolactone D-isomerase: catC (QAD21_20310).
(4) 2-Oxo-2,3-dihydrofuran-5-acetate => 3-Oxoadipate. 2-Oxo-2,3-dihydrofuran-5-acetate + H2O <=> 3-Oxoadipate (R02991, EC 3.1.1.24). Catalysed by 3-oxoadipate enol-lactonase: pcaD (QAD21_20360); 3-oxoadipate enol-lactonase / 4-carboxymuconolactone decarboxylase: pcaC (QAD21_13275).

Further reactions
4-Hydroxy-2-oxopentanoate => Acetaldehyde + Pyruvate. Acetaldehyde + Pyruvate <=> 4-Hydroxy-2-oxopentanoate (R00750, EC 4.1.3.39). Catalysed by 4-hydroxy 2-oxovalerate aldolase: dmpG (QAD21_04070), dmpG (QAD21_20920).
3-Oxoadipyl-CoA => Succinyl-CoA + Acetyl-CoA. Succinyl-CoA + Acetyl-CoA <=> CoA + 3-Oxoadipyl-CoA (R00829, EC 2.3.1.16). Catalysed by acetyl-CoA acyltransferase: QAD21_02150, QAD21_07155, QAD21_13085, QAD21_13510, QAD21_19365, QAD21_19465.
3,4-Dihydroxybenzoate => 3-Carboxy-cis,cis-muconate. 3,4-Dihydroxybenzoate + Oxygen <=> 3-Carboxy-cis,cis-muconate (R01631, EC 1.13.11.3). Catalysed by protocatechuate 3,4-dioxygenase, alpha subunit: pcaG (QAD21_13265); protocatechuate 3,4-dioxygenase, beta subunit: pcaH (QAD21_13260).
3-Carboxy-cis,cis-muconate => 2-Carboxy-2,5-dihydro-5-oxofuran-2-acetate. 2-Carboxy-2,5-dihydro-5-oxofuran-2-acetate <=> 3-Carboxy-cis,cis-muconate (R03307, EC 5.5.1.2). Catalysed by 3-carboxy-cis,cis-muconate cycloisomerase: QAD21_13270.
2-Carboxy-2,5-dihydro-5-oxofuran-2-acetate <=> 2-Oxo-2,3-dihydrofuran-5-acetate. 2-Carboxy-2,5-dihydro-5-oxofuran-2-acetate <=> 2-Oxo-2,3-dihydrofuran-5-acetate + CO2 (R03470, EC 4.1.1.44). Catalysed by 3-oxoadipate enol-lactonase / 4-carboxymuconolactone decarboxylase: pcaC.
3-Hydroxypimeloyl-CoA => 3-Oxopimeloyl-CoA. 3-Hydroxypimeloyl-CoA + NAD+ <=> 3-Oxopimeloyl-CoA + NADH + H+ (R05305, EC 1.1.1.35). Catalysed by 3-hydroxyacyl-CoA dehydrogenase / enoyl-CoA hydratase / 3-hydroxybutyryl-CoA epimerase: QAD21_22080.
3-Oxopimeloyl-CoA => Glutaryl-CoA. 3-Oxopimeloyl-CoA + CoA <=> Glutaryl-CoA + Acetyl-CoA (R05586, EC 2.3.1.16). Catalysed by acetyl-CoA acyltransferase: QAD21_02150, QAD21_07155, QAD21_13085, QAD21_13510, QAD21_19365, QAD21_19465.
Crotonoyl-CoA => (S)-3-Hydroxybutanoyl-CoA. (S)-3-Hydroxybutanoyl-CoA <=> Crotonoyl-CoA + H2O (R03026, EC 4.2.1.17). Catalysed by enoyl-CoA hydratase: QAD21_04055, QAD21_16400, QAD21_20375; 3-hydroxyacyl-CoA dehydrogenase / enoyl-CoA hydratase / 3-hydroxybutyryl-CoA epimerase: QAD21_22080.
Acetoacetyl-CoA => Acetyl-CoA. 2 Acetyl-CoA <=> CoA + Acetoacetyl-CoA (R00238, EC 2.3.1.16, 2.3.1.9). Catalysed by acetyl-CoA C-acetyltransferase: QAD21_07180, QAD21_09370, QAD21_16780, QAD21_19335, QAD21_20365, QAD21_20455, QAD21_21770, QAD21_22085; acetyl-CoA acyltransferase: QAD21_02150, QAD21_07155, QAD21_13085, QAD21_13510, QAD21_19365, QAD21_19465.
Benzoate => (1R,6S)-1,6-Dihydroxycyclohexa-2,4-diene-1-carboxylate. Benzoate + NADH + H+ + Oxygen <=> (1R,6S)-1,6-Dihydroxycyclohexa-2,4-diene-1-carboxylate + NAD+ (R05621, EC 1.14.12.10). Catalysed by benzoate/toluate 1,2-dioxygenase subunit alpha: benA (QAD21_20330); benzoate/toluate 1,2-dioxygenase subunit beta: benB (QAD21_20335); benzoate/toluate 1,2-dioxygenase reductase component: benC (QAD21_20340).
Benzoate => (1R,6S)-1,6-Dihydroxycyclohexa-2,4-diene-1-carboxylate. Benzoate + NADPH + H+ + Oxygen <=> (1R,6S)-1,6-Dihydroxycyclohexa-2,4-diene-1-carboxylate + NADP+ (R05622, EC 1.14.12.10). Catalysed by benzoate/toluate 1,2-dioxygenase subunit alpha: benA; benzoate/toluate 1,2-dioxygenase subunit beta: benB; benzoate/toluate 1,2-dioxygenase reductase component: benC.
